SGB_006 (petemeng/metagenomics-best-practices): pyruvate fermentation to butanoate
Organism: an organism or community that the file does not name
44 reactions and 5 genes.

1. Succinyl-CoA:acetyl-CoA C-acyltransferase (rxn00598_c0), EC 2.3.1.16, 2.3.1.9
   CoA + 3-Oxoadipyl-CoA → Acetyl-CoA + Succinyl-CoA  (cytosol)
   Genes: SGB_006__k141_11531_14 or SGB_006__k141_28421_6 or SGB_006__k141_57097_2

2. Acetyl-CoA:acetyl-CoA C-acetyltransferase (rxn00178_c0), EC 2.3.1.16, 2.3.1.9
   2 Acetyl-CoA ⇌ CoA + Acetoacetyl-CoA  (cytosol)
   Genes: SGB_006__k141_11531_14 or SGB_006__k141_28421_6 or SGB_006__k141_57097_2

3. (S)-3-Hydroxybutanoyl-CoA:NAD+ oxidoreductase (rxn01451_c0), EC 1.1.1.35
   NAD + (S)-3-Hydroxybutyryl-CoA ⇌ H+ + NADH + Acetoacetyl-CoA  (cytosol)
   Genes: SGB_006__k141_11531_13 or SGB_006__k141_6409_2

4. acetyl-CoA:propanoyl-CoA 2-C-acetyltransferase (rxn00676_c0), EC 2.3.1.16, 2.3.1.9
   Acetyl-CoA + Propionyl-CoA ⇌ CoA + 2-Methylacetoacetyl-CoA  (cytosol)
   Genes: SGB_006__k141_11531_14 or SGB_006__k141_28421_6 or SGB_006__k141_57097_2

5. butanoyl-CoA:acetyl-CoA C-butanoyltransferase (rxn00874_c0), EC 2.3.1.16, 2.3.1.9
   Acetyl-CoA + Butyryl-CoA ⇌ CoA + 3-Oxohexanoyl-CoA  (cytosol)
   Genes: SGB_006__k141_11531_14 or SGB_006__k141_28421_6 or SGB_006__k141_57097_2

6. (S)-Hydroxyhexanoyl-CoA:NAD+ oxidoreductase (rxn03249_c0), EC 1.1.1.35
   NAD + (S)-Hydroxyhexanoyl-CoA ⇌ H+ + NADH + 3-Oxohexanoyl-CoA  (cytosol)
   Genes: SGB_006__k141_11531_13 or SGB_006__k141_6409_2

7. Octanoyl-CoA:acetyl-CoA C-acyltransferase (rxn02680_c0), EC 2.3.1.16, 2.3.1.9
   Acetyl-CoA + Octanoyl-CoA ⇌ CoA + 3-Oxodecanoyl-CoA  (cytosol)
   Genes: SGB_006__k141_11531_14 or SGB_006__k141_28421_6 or SGB_006__k141_57097_2

8. (S)-Hydroxydecanoyl-CoA:NAD+ oxidoreductase (rxn03244_c0), EC 1.1.1.35
   NAD + (S)-Hydroxydecanoyl-CoA ⇌ H+ + NADH + 3-Oxodecanoyl-CoA  (cytosol)
   Genes: SGB_006__k141_11531_13 or SGB_006__k141_6409_2

9. myristoyl-CoA:acetylCoA C-myristoyltransferase (rxn02804_c0), EC 2.3.1.16, 2.3.1.9
   Acetyl-CoA + Myristoyl-CoA ⇌ CoA + 3-Oxopalmitoyl-CoA  (cytosol)
   Genes: SGB_006__k141_11531_14 or SGB_006__k141_28421_6 or SGB_006__k141_57097_2

10. (S)-3-Hydroxyhexadecanoyl-CoA:NAD+ oxidoreductase (rxn03239_c0), EC 1.1.1.35
   NAD + (S)-3-Hydroxyhexadecanoyl-CoA ⇌ H+ + NADH + 3-Oxopalmitoyl-CoA  (cytosol)
   Genes: SGB_006__k141_11531_13 or SGB_006__k141_6409_2

11. Decanoyl-CoA:acetyl-CoA C-acyltransferase (rxn03243_c0), EC 2.3.1.16, 2.3.1.9
   Acetyl-CoA + Decanoyl-CoA ⇌ CoA + 3-Oxododecanoyl-CoA  (cytosol)
   Genes: SGB_006__k141_11531_14 or SGB_006__k141_28421_6 or SGB_006__k141_57097_2

12. (S)-3-Hydroxydodecanoyl-CoA:NAD+ oxidoreductase (rxn03242_c0), EC 1.1.1.35
   NAD + (S)-3-Hydroxydodecanoyl-CoA ⇌ H+ + NADH + 3-Oxododecanoyl-CoA  (cytosol)
   Genes: SGB_006__k141_11531_13 or SGB_006__k141_6409_2

13. Hexanoyl-CoA:acetyl-CoA C-acyltransferase (rxn03248_c0), EC 2.3.1.16, 2.3.1.9
   Acetyl-CoA + Hexanoyl-CoA ⇌ CoA + 3-Oxooctanoyl-CoA  (cytosol)
   Genes: SGB_006__k141_11531_14 or SGB_006__k141_28421_6 or SGB_006__k141_57097_2

14. (S)-Hydroxyoctanoyl-CoA:NAD+ oxidoreductase (rxn03246_c0), EC 1.1.1.35
   NAD + (S)-Hydroxyoctanoyl-CoA ⇌ H+ + NADH + 3-Oxooctanoyl-CoA  (cytosol)
   Genes: SGB_006__k141_11531_13 or SGB_006__k141_6409_2

15. rxn03796 (rxn03796_c0), EC 2.3.1.16, 2.3.1.9
   CoA + Benzoyl acetyl-CoA ⇌ H+ + Acetyl-CoA + Benzoyl-CoA  (cytosol)
   Genes: SGB_006__k141_11531_14 or SGB_006__k141_28421_6 or SGB_006__k141_57097_2

16. Acyl-CoA:acetyl-CoA C-acyltransferase (rxn05831_c0), EC 2.3.1.16, 2.3.1.9
   Acetyl-CoA + Acyl-CoA ⇌ CoA + 3-Oxoacyl-CoA  (cytosol)
   Genes: SGB_006__k141_11531_14 or SGB_006__k141_28421_6 or SGB_006__k141_57097_2

17. (3S)-3-Hydroxyacyl-CoA:NAD+ oxidoreductase (rxn06037_c0), EC 1.1.1.35
   NAD + (S)-3-Hydroxyacyl-CoA ⇌ H+ + NADH + 3-Oxoacyl-CoA  (cytosol)
   Genes: SGB_006__k141_11531_13 or SGB_006__k141_6409_2

18. Lauroyl-CoA:acetyl-CoA C-acyltransferase (rxn06510_c0), EC 2.3.1.16, 2.3.1.9
   Acetyl-CoA + Lauroyl-CoA ⇌ CoA + 3-Oxotetradecanoyl-CoA  (cytosol)
   Genes: SGB_006__k141_11531_14 or SGB_006__k141_28421_6 or SGB_006__k141_57097_2

19. (S)-3-Hydroxytetradecanoyl-CoA:NAD+ oxidoreductase (rxn06777_c0), EC 1.1.1.35
   H+ + NADH + 3-Oxotetradecanoyl-CoA → NAD + (S)-3-Hydroxytetradecanoyl-CoA  (cytosol)
   Genes: SGB_006__k141_11531_13 or SGB_006__k141_6409_2

20. rxn07681 (rxn07681_c0), EC 2.3.1.16, 2.3.1.9
   Acetyl-CoA + OPC6-CoA ⇌ CoA + 3-Oxo-OPC8-CoA  (cytosol)
   Genes: SGB_006__k141_11531_14 or SGB_006__k141_28421_6 or SGB_006__k141_57097_2

21. rxn07680 (rxn07680_c0), EC 1.1.1.35
   NAD + 3-Hydroxy-OPC8-CoA ⇌ H+ + NADH + 3-Oxo-OPC8-CoA  (cytosol)
   Genes: SGB_006__k141_11531_13 or SGB_006__k141_6409_2

22. rxn07685 (rxn07685_c0), EC 2.3.1.16, 2.3.1.9
   Acetyl-CoA + OPC4-CoA ⇌ CoA + 3-Oxo-OPC6-CoA  (cytosol)
   Genes: SGB_006__k141_11531_14 or SGB_006__k141_28421_6 or SGB_006__k141_57097_2

23. rxn07684 (rxn07684_c0), EC 1.1.1.35
   NAD + 3-Hydroxy-OPC6-CoA ⇌ H+ + NADH + 3-Oxo-OPC6-CoA  (cytosol)
   Genes: SGB_006__k141_11531_13 or SGB_006__k141_6409_2

24. rxn07689 (rxn07689_c0), EC 2.3.1.16, 2.3.1.9
   Acetyl-CoA + (+)-7-Isojasmonic acid CoA ⇌ CoA + 3-Oxo-OPC4-CoA  (cytosol)
   Genes: SGB_006__k141_11531_14 or SGB_006__k141_28421_6 or SGB_006__k141_57097_2

25. rxn07688 (rxn07688_c0), EC 1.1.1.35
   NAD + 3-Hydroxy-OPC4-CoA ⇌ H+ + NADH + 3-Oxo-OPC4-CoA  (cytosol)
   Genes: SGB_006__k141_11531_13 or SGB_006__k141_6409_2

26. rxn07727 (rxn07727_c0), EC 2.3.1.16, 2.3.1.9
   Acetyl-CoA + (4Z,7Z,10Z,13Z,16Z,19Z)-Docosahexaenoyl-CoA ⇌ CoA + (6Z,9Z,12Z,15Z,18Z,21Z)-3-Oxotetracosahexa-6,9,12,15,18,21-enoyl-CoA  (cytosol)
   Genes: SGB_006__k141_11531_14 or SGB_006__k141_28421_6 or SGB_006__k141_57097_2

27. rxn07743 (rxn07743_c0), EC 2.3.1.16, 2.3.1.9
   Acetyl-CoA + (4Z,7Z,10Z,13Z,16Z)-Docosapentaenoyl-CoA ⇌ CoA + (6Z,9Z,12Z,15Z,18Z)-3-Oxotetracosapenta-6,9,12,15,18-enoyl-CoA  (cytosol)
   Genes: SGB_006__k141_11531_14 or SGB_006__k141_28421_6 or SGB_006__k141_57097_2

28. 7-methyl-3-oxo-6-octenoyl-CoA:acetyl-CoA C-acyltransferase (rxn07880_c0), EC 2.3.1.16, 2.3.1.9
   CoA + 7-Methyl-3-oxo-6-octenoyl-CoA ⇌ Acetyl-CoA + 5-Methylhex-4-enoyl-CoA  (cytosol)
   Genes: SGB_006__k141_11531_14 or SGB_006__k141_28421_6 or SGB_006__k141_57097_2

29. 3-methylcrotonyl-CoA:acetyl-CoA C-acyltransferase (rxn07884_c0), EC 2.3.1.16, 2.3.1.9
   CoA + 5-Methyl-3-oxo-4-hexenoyl-CoA ⇌ H+ + Acetyl-CoA + Dimethylacryloyl-CoA  (cytosol)
   Genes: SGB_006__k141_11531_14 or SGB_006__k141_28421_6 or SGB_006__k141_57097_2

30. ATP:butanoate 1-phosphotransferase (rxn01236_c0), EC 2.7.2.7, 2.7.2.1, 2.7.2.15, 2.7.2.14
   ATP + Butyrate ⇌ ADP + Butanoylphosphate  (cytosol)

31. (S)-3-Hydroxybutanoyl-CoA hydro-lyase (rxn02167_c0), EC 4.2.1.55
   (S)-3-Hydroxybutyryl-CoA ⇌ H2O + Crotonyl-CoA  (cytosol)

32. (3R)-3-Hydroxybutanoyl-CoA hydro-lyase (rxn02168_c0), EC 4.2.1.55
   (R)-3-Hydroxybutanoyl-CoA ⇌ H2O + Crotonyl-CoA  (cytosol)

33. rxn03874 (rxn03874_c0), EC 4.2.1.55
   H2O + H+ + Crotonyl-CoA ⇌ 3-Hydroxybutanoyl-CoA  (cytosol)

34. ATP:branched-chain-fatty-acid 1-phosphotransferase (rxn02812_c0), EC 2.7.2.7, 2.7.2.1, 2.7.2.15, 2.7.2.14
   H+ + ATP + Isobutyrate ⇌ ADP + 2-Methylpropionyl phosphate  (cytosol)

35. 3alpha,7alpha,24-trihydroxy-5beta-cholestanoyl-CoA:NAD+ oxidoreductase (rxn03287_c0), EC 1.1.1.35
   NAD + 3alpha,7alpha,24-Trihydroxy-5beta-cholestanoyl-CoA ⇌ H+ + NADH + 3alpha,7alpha-Dihydroxy-5beta-24-oxocholestanoyl-CoA  (cytosol)
   Genes: SGB_006__k141_11531_13 or SGB_006__k141_6409_2

36. acetyl-CoA C-acyltransferase, putative / 3-ketoacyl-CoA thiolase, putative (rxn03288_c0), EC 2.3.1.16, 2.3.1.9
   CoA + 3alpha,7alpha-Dihydroxy-5beta-24-oxocholestanoyl-CoA → Propionyl-CoA + Chenodeoxyglycocholoyl-CoA  (cytosol)
   Genes: SGB_006__k141_11531_14 or SGB_006__k141_28421_6 or SGB_006__k141_57097_2

37. 3alpha,7alpha,12alpha,24-tetrahydroxy-5beta-cholestanoyl-CoA:NAD+ oxidoreductase (rxn03289_c0), EC 1.1.1.35
   NAD + 3alpha,7alpha,12alpha,24-Tetrahydroxy-5beta-cholestanoyl-CoA ⇌ H+ + NADH + 3alpha,7alpha,12alpha-Trihydroxy-5beta-24-oxocholestanoyl-CoA  (cytosol)
   Genes: SGB_006__k141_11531_13 or SGB_006__k141_6409_2

38. 3alpha,7alpha,12alpha,24-tetrahydroxy-5beta-cholestanoyl-CoA:NAD+ oxidoreductase (rxn15495_c0), EC 1.1.1.35
   NAD + (24R,25R)-3alpha,7alpha,12alpha,24-Tetrahydroxy-5beta-cholestan-26- oyl-CoA ⇌ H+ + NADH + 3alpha,7alpha,12alpha-Trihydroxy-5beta-24-oxocholestanoyl-CoA  (cytosol)
   Genes: SGB_006__k141_11531_13 or SGB_006__k141_6409_2

39. (3S)-3-Hydroxyacyl-CoA:NAD+ oxidoreductase (rxn03860_c0), EC 1.1.1.35
   NAD + (Hydroxymethylphenyl)succinyl-CoA ⇌ H+ + NADH + Benzoylsuccinyl-CoA  (cytosol)
   Genes: SGB_006__k141_11531_13 or SGB_006__k141_6409_2

40. (S)-3-hydroxyacyl-CoA:NAD+ oxidoreductase (rxn04750_c0), EC 1.1.1.35
   H+ + NADH + 3-Oxoadipyl-CoA → NAD + (3S)-3-Hydroxyadipyl-CoA  (cytosol)
   Genes: SGB_006__k141_11531_13 or SGB_006__k141_6409_2

41. 3-hydroxy-5-methylhex-4-enoyl-CoA:NAD+ oxidoreductase (rxn07883_c0), EC 1.1.1.35
   NAD + 3-Hydroxy-5-methylhex-4-enoyl-CoA ⇌ H+ + NADH + 5-Methyl-3-oxo-4-hexenoyl-CoA  (cytosol)
   Genes: SGB_006__k141_11531_13 or SGB_006__k141_6409_2

42. 3-hydroxyacyl-CoA dehydrogenase (3-oxooctadecanoyl-CoA) (rxn08700_c0), EC 1.1.1.35
   NAD + (S)-3-Hydroxyoctadecanoyl-CoA → H+ + NADH + 3-Oxostearoyl-CoA  (cytosol)
   Genes: SGB_006__k141_11531_13 or SGB_006__k141_6409_2

43. 3-ketoacyl-CoA thiolase (rxn08767_c0), EC 2.3.1.16, 2.3.1.9
   CoA + 3-Oxostearoyl-CoA → H+ + Acetyl-CoA + Palmitoyl-CoA  (cytosol)
   Genes: SGB_006__k141_11531_14 or SGB_006__k141_28421_6 or SGB_006__k141_57097_2

44. 3-Hydroxy-2-methylpropanoate:NAD+ oxidoreductase (rxn15510_c0), EC 1.1.1.35
   NAD + (2R)-3-hydroxy-2-methylpropanoate ⇌ H+ + NADH + (2S)-2-methyl-3-oxopropanoate  (cytosol)
   Genes: SGB_006__k141_11531_13 or SGB_006__k141_6409_2